A KEGG organism pathway
Organism: Pseudomonas sp. Os17 (Prokaryotes > Bacteria > other Gammaproteobacteria > Pseudomonas)
Projected from a reference pathway through KEGG orthologs, so not all of it need apply to this organism.

Reaction sequence 1:
(1) L-Aspartate => Iminoaspartate. L-Aspartate + Oxygen <=> Iminoaspartate + Hydrogen peroxide (R00481, EC 1.4.3.16). Catalysed by L-aspartate oxidase: POS17_1466.
(2) Iminoaspartate => Quinolinate. Quinolinate + 2 H2O + Orthophosphate <=> Iminoaspartate + Glycerone phosphate (R04292, EC 2.5.1.72). Catalysed by quinolinate synthase: POS17_4712.
(3) Quinolinate => Nicotinate D-ribonucleotide. Nicotinate D-ribonucleotide + Diphosphate + CO2 <=> Quinolinate + 5-Phospho-alpha-D-ribose 1-diphosphate (R03348, EC 2.4.2.19). Catalysed by nicotinate-nucleotide pyrophosphorylase (carboxylating): POS17_0851.
(4) Nicotinate D-ribonucleotide <=> Deamino-NAD+. ATP + Nicotinate D-ribonucleotide <=> Diphosphate + Deamino-NAD+ (R03005, EC 2.7.7.18). Catalysed by nicotinate-nucleotide adenylyltransferase: nadD (POS17_5413), POS17_2461.
(5) Deamino-NAD+ => NAD+. ATP + Deamino-NAD+ + Ammonia <=> AMP + Diphosphate + NAD+ (R00189, EC 6.3.1.5). Catalysed by NAD+ synthase: nadE (POS17_0585), nadE_1 (POS17_2464).

Further reactions:
Succinate semialdehyde => Succinate. Succinate semialdehyde + NAD+ + H2O <=> Succinate + NADH + H+ (R00713, EC 1.2.1.16, 1.2.1.24). Catalysed by succinate-semialdehyde dehydrogenase / glutarate-semialdehyde dehydrogenase: POS17_0188, POS17_3722; succinate-semialdehyde dehydrogenase: yneI (POS17_3953).
Succinate semialdehyde => Succinate. Succinate semialdehyde + NADP+ + H2O <=> Succinate + NADPH + H+ (R00714, EC 1.2.1.16, 1.2.1.79). Catalysed by succinate-semialdehyde dehydrogenase / glutarate-semialdehyde dehydrogenase: POS17_0188, POS17_3722; succinate-semialdehyde dehydrogenase: yneI.
Nicotinate D-ribonucleotide <=> Nicotinate. Nicotinate D-ribonucleotide + Diphosphate + ADP + Orthophosphate <=> Nicotinate + 5-Phospho-alpha-D-ribose 1-diphosphate + ATP + H2O + H+ (R01724, EC 6.3.4.21). Catalysed by nicotinate phosphoribosyltransferase: POS17_0586, pncB_1 (POS17_2463).
Nicotinate D-ribonucleotide => Nicotinate D-ribonucleoside. Nicotinate D-ribonucleotide + H2O <=> Nicotinate D-ribonucleoside + Orthophosphate (R03346, EC 3.1.3.5). Catalysed by 5'-nucleotidase: POS17_4344, POS17_1001; 5'/3'-nucleotidase: surE (POS17_1209).
Deamino-NAD+ => Nicotinate D-ribonucleotide. Deamino-NAD+ + H2O <=> AMP + Nicotinate D-ribonucleotide (R03004, EC 3.6.1.22, 3.6.1.9). Catalysed by NAD+ diphosphatase: nudC (POS17_2804); nucleoside triphosphate diphosphatase: mazG (POS17_4517).
Nicotinamide => Nicotinate. Nicotinamide + H2O <=> Nicotinate + Ammonia (R01268, EC 3.5.1.19). Catalysed by nicotinamidase/pyrazinamidase: POS17_2462.
NAD+ => Nicotinamide D-ribonucleotide. NAD+ + H2O <=> AMP + Nicotinamide D-ribonucleotide (R00103, EC 3.6.1.22, 3.6.1.9). Catalysed by NAD+ diphosphatase: nudC; nucleoside triphosphate diphosphatase: mazG.
Nicotinamide D-ribonucleotide <=> NAD+. ATP + Nicotinamide D-ribonucleotide <=> Diphosphate + NAD+ (R00137, EC 2.7.7.18). Catalysed by nicotinate-nucleotide adenylyltransferase: nadD, POS17_2461.
NAD+ => NADP+. ATP + NAD+ <=> ADP + NADP+ (R00104, EC 2.7.1.23). Catalysed by NAD+ kinase: ppnK (POS17_2784).
NAD+ <=> NADP+. NADPH + NAD+ <=> NADP+ + NADH (R00112, EC 1.6.1.1). Catalysed by NAD(P) transhydrogenase: POS17_1981.
NAD+ => Nicotinamide. NAD+ + Histone N6-acetyl-L-lysine + H2O <=> Nicotinamide + Histone-L-lysine + O-Acetyl-ADP-ribose + H+ (R10633, EC 2.3.1.286). Catalysed by NAD-dependent protein deacetylase/lipoamidase: POS17_2448.
NAD+ => Nicotinamide. NAD+ + Protein N6-acetyl-L-lysine + H2O <=> Nicotinamide + Protein lysine + O-Acetyl-ADP-ribose + H+ (R10634, EC 2.3.1.286). Catalysed by NAD-dependent protein deacetylase/lipoamidase: POS17_2448.
NAD+ <=> NADP+. NADPH + NAD+ + H+ <=> NADP+ + NADH + H+ (R13176, EC 7.1.1.1). Catalysed by proton-translocating NAD(P)+ transhydrogenase subunit alpha: pntAb2 (POS17_0121), POS17_0122; proton-translocating NAD(P)+ transhydrogenase subunit beta: POS17_0120.
Nicotinamide D-ribonucleotide => Nicotinate D-ribonucleotide. Nicotinamide D-ribonucleotide + H2O <=> Nicotinate D-ribonucleotide + Ammonia (R02322, EC 3.5.1.42). Catalysed by nicotinamide-nucleotide amidase: POS17_1253.
Nicotinamide D-ribonucleotide => Nicotinamide-beta-riboside. Nicotinamide D-ribonucleotide + H2O <=> Nicotinamide-beta-riboside + Orthophosphate (R02323, EC 3.1.3.5). Catalysed by 5'-nucleotidase: POS17_4344, POS17_1001; 5'/3'-nucleotidase: surE.

The pathway described above: Nicotinate and nicotinamide metabolism - Pseudomonas sp. Os17
KEGG pathway psos00760
Class: Metabolism > Metabolism of cofactors and vitamins

Modules complete in this genome:
NAD biosynthesis, aspartate => quinolinate => NAD (M00115)
